Fatty Acid Metabolism in an organism or community that the file does not name
Subsystem of 3D05 (sirno/niche_expansion_data), a genome-scale metabolic model of an organism or community that the file does not name. It holds 6 reactions and 6 genes.
The model file names no subsystems; reactions are grouped by the subsystem or pathway that their identifiers have in BiGG, VMH, KEGG or MetaCyc, so a group may be only a fragment of its pathway.

reaction | equation | compartment | EC | gene rule | PMID
Palmitoyl CoA desaturase  n C160CoA   n C161CoA | H+ + Nicotinamide adenine dinucleotide phosphate - reduced + O2 + Palmitoyl-CoA (n-C16:0CoA) => 2 H2O + Hexadecenoyl-CoA (n-C16:1CoA) + Nicotinamide adenine dinucleotide phosphate | cytosol | 1.14.19.1 | SEED_fig_53246_47_peg_1202 | -
Stearoyl CoA desaturase  n C180CoA   n C181CoA | H+ + Nicotinamide adenine dinucleotide phosphate - reduced + O2 + Stearoyl-CoA (n-C18:0CoA) => 2 H2O + Nicotinamide adenine dinucleotide phosphate + Octadecenoyl-CoA (n-C18:1CoA) | cytosol | 1.14.19.1 | SEED_fig_53246_47_peg_1202 | -
Fatty acid oxidation (tetradecanoate) | ATP + 7 Coenzyme A + 6 Flavin adenine dinucleotide oxidized + 6 H2O + 6 Nicotinamide adenine dinucleotide + Tetradecanoate (n-C14:0) => 7 Acetyl-CoA + AMP + 6 Flavin adenine dinucleotide reduced + 6 H+ + 6 Nicotinamide adenine dinucleotide - reduced + Diphosphate | cytosol | - | SEED_fig_53246_47_peg_2179 and SEED_fig_53246_47_peg_2793 and SEED_fig_53246_47_peg_2794 and SEED_fig_53246_47_peg_3251 | -
Fatty acid oxidation (n-C16:0) | ATP + 8 Coenzyme A + 7 Flavin adenine dinucleotide oxidized + 7 H2O + Hexadecanoate (n-C16:0) + 7 Nicotinamide adenine dinucleotide => 8 Acetyl-CoA + AMP + 7 Flavin adenine dinucleotide reduced + 7 H+ + 7 Nicotinamide adenine dinucleotide - reduced + Diphosphate | cytosol | - | SEED_fig_53246_47_peg_2179 and SEED_fig_53246_47_peg_2793 and SEED_fig_53246_47_peg_2794 and SEED_fig_53246_47_peg_3251 | -
Fatty acid oxidation (octadecanoate) | ATP + 9 Coenzyme A + 8 Flavin adenine dinucleotide oxidized + 8 H2O + 8 Nicotinamide adenine dinucleotide + Octadecanoate (n-C18:0) => 9 Acetyl-CoA + AMP + 8 Flavin adenine dinucleotide reduced + 8 H+ + 8 Nicotinamide adenine dinucleotide - reduced + Diphosphate | cytosol | - | SEED_fig_53246_47_peg_2179 and SEED_fig_53246_47_peg_2793 and SEED_fig_53246_47_peg_2794 and SEED_fig_53246_47_peg_3251 | -
Malonyl-CoA Decarboxylase cytoplasmic | H+ + Malonyl-CoA => Acetyl-CoA + CO2 | cytosol | 4.1.1.9 | SEED_fig_53246_47_peg_4007 | -